One subsystem of Shewanella_sp__S7_bc7__testmultiplegenomes_RAST_fbamodel_SEED_model (TheMEMOLab/SalmonMicrobialGenomeAtlas_SMGA), a genome-scale metabolic model of Shewanella sp. S7: 7 reactions and 5 genes.
The model file names no subsystems; reactions are grouped by the subsystem or pathway that their identifiers have in BiGG, VMH, KEGG or MetaCyc, so a group may be only a fragment of its pathway.

reaction | equation | compartment | EC | gene rule | PMID
ATP alpha D glucose 1 phosphate adenylyltransferase | ATP + Glucose-1-phosphate → PPi + ADPglucose | cytosol_0 | 2.7.7.27 | Shewanella_sp._S7_bc7__testmultiplegenomes.RAST.CDS.3969 | -
Maltodextrin glucosidase (maltotriose) | H2O + Amylotriose ⇌ D-Glucose + Maltose | cytosol_0 | 2.4.1.8, 3.2.1.20 | Shewanella_sp._S7_bc7__testmultiplegenomes.RAST.CDS.145 | -
Amylomaltase (maltotetraose) | Maltose + Maltotetraose ⇌ D-Glucose + Maltopentaose | cytosol_0 | 2.4.1.25, 2.4.1.8, 3.2.1.20 | Shewanella_sp._S7_bc7__testmultiplegenomes.RAST.CDS.3964 | -
Maltose phosphate 1 beta D glucosyltransferase | Phosphate + Maltose ⇌ D-Glucose + beta-D-Glucose 1-phosphate | cytosol_0 | 2.4.1.8 | Shewanella_sp._S7_bc7__testmultiplegenomes.RAST.CDS.3967 | -
Amylomaltase (maltopentaose) | Maltose + Maltopentaose ⇌ D-Glucose + Maltohexaose | cytosol_0 | 2.4.1.25, 2.4.1.8, 3.2.1.20 | Shewanella_sp._S7_bc7__testmultiplegenomes.RAST.CDS.3964 | -
Amylomaltase (maltotriose) | Maltose + Amylotriose ⇌ D-Glucose + Maltotetraose | cytosol_0 | 2.4.1.25, 2.4.1.8, 3.2.1.20 | Shewanella_sp._S7_bc7__testmultiplegenomes.RAST.CDS.3964 | -
maltose glucohydrolase | H2O + Maltose → 2 D-Glucose | cytosol_0 | 3.2.1.20 | Shewanella_sp._S7_bc7__testmultiplegenomes.RAST.CDS.145 or Shewanella_sp._S7_bc7__testmultiplegenomes.RAST.CDS.448 | -

Subsystem: Starch and sucrose metabolism